Glycine, Serine and threonine metabolism in an organism or community that the file does not name
Subsystem of Pflur (auz107/DS_Lab), a genome-scale metabolic model of an organism or community that the file does not name. It holds 26 reactions and 50 genes.

reaction | equation | compartment | EC | gene rule | PMID
phosphoserine aminotransferase | 3-phospho-serine + alpha-ketoglutarate <=> 3-phospho-hydroxypyruvate + L-glutamate | cytoplasm | 2.6.1.52 | 1_PFLU1644 | -
putative diaminobutyrate--2-oxoglutarate transaminase__putative diaminobutyrate--2-oxoglutarate aminotransferase__diaminobutyrate--2-oxoglutarate aminotransferase | alpha-ketoglutarate + L-2,4-diaminobutanoate <=> L-aspartate-semialdehyde + L-glutamate | cytoplasm | 2.6.1.76 | (1_PFLU2198) or (1_PFLU3217) or (1_PFLU4378) | -
D-3-phosphoglycerate dehydrogenase | 3-phosphoglycerate + NAD+ <=> 3-phospho-hydroxypyruvate + NADH | cytoplasm | 1.1.1.95 | 1_PFLU5829 | -
Choline sulfate ABC transport | ATP [cytoplasm] + choline sulfate [extracellular] => ADP [cytoplasm] + choline sulfate [cytoplasm] + phosphate [cytoplasm] | several | - | 1_PFLU0025 and 1_PFLU0026 | -
putative choline sulfatase | choline sulfate => choline + sulfate | cytoplasm | 3.1.6.6 | 1_PFLU0027 | -
probable alcohol dehydrogenase | choline + NAD+ <=> betaine aldehyde + NADH | cytoplasm | 1.1.1.1 | 1_PFLU1412 | -
putative betaine aldehyde dehydrogenase__putative betaine aldehyde dehydrogenase__betaine aldehyde dehydrogenase | betaine aldehyde + NAD+ => glycine betaine + NADH | cytoplasm | 1.2.1.8 | (1_PFLU1209) or (1_PFLU4056) or (1_PFLU5685) | -
Glycine betaine demethylase | glycine betaine + L-homocysteine => dimethylglycine + L-methionine | cytoplasm | 2.1.1.5 | 1_PFLU5659 and 1_PFLU5660 | -
Dimethylglycine demethylase | dimethylglycine + FAD <=> FADH2 + formaldehyde + sarcosine | cytoplasm | 1.5.99.2 | 1_PFLU5663 and 1_PFLU5664 | -
sarcosine oxidase__sarcosine oxidase | O2 + sarcosine => formaldehyde + glycine + H2O2 | cytoplasm | 1.5.3.1 | (1_PFLU5649 and 1_PFLU5650 and 1_PFLU5651 and 1_PFLU5648) or (1_PFLU2319 and 1_PFLU2318 and 1_PFLU2317 and 1_PFLU2316) | -
serine hydroxymethyltransferase__serine hydroxymethyltransferase | 5,10-methylene-THF + glycine <=> L-serine + tetrahydrofolate | cytoplasm | 2.1.2.1 | (1_PFLU5652) or (1_PFLU5330) | -
L-serine dehydratase 1__L-serine dehydratase__L-serine dehydratase 1 | L-serine <=> ammonia + pyruvate | cytoplasm | 4.3.1.17 | (1_PFLU5679) or (1_PFLU4898) or (1_PFLU1035) | -
serine tRNA synthetase | ATP + L-serine + tRNAsec => AMP + diphosphate + L-seryl-tRNAsec | cytoplasm | 6.1.1.11 | 1_PFLU3797 | -
serine tRNA synthetase | ATP + L-serine + tRNAser => AMP + diphosphate + L-seryl-tRNAser | cytoplasm | 6.1.1.11 | 1_PFLU3797 | -
Gcv2; Glycine cleavage system (lumped rxn.)__Gcv1; Glycine cleavage system (lumped rxn.) | glycine + NAD+ + tetrahydrofolate => 5,10-methylene-THF + ammonia + CO2 + NADH | cytoplasm | - | (1_PFLU5873 and 1_PFLU4897 and 1_PFLU5874 and 1_PFLU1822) or (1_PFLU4896 and 1_PFLU4897 and 1_PFLU4899 and 1_PFLU1822) | -
low-specificity L-threonine aldolase__L-allo-threonine aldolase | L-allo-threonine <=> acetaldehyde + glycine | cytoplasm | 4.1.2.5 | (1_PFLU5654) or (1_PFLU4749) | -
low-specificity L-threonine aldolase | L-threonine <=> acetaldehyde + glycine | cytoplasm | 4.1.2.5 | 1_PFLU5654 | -
glycyl-tRNA synthetase | ATP + glycine + tRNAgly => AMP + diphosphate + glycyl-tRNAgly | cytoplasm | 6.1.1.14 | 1_PFLU0011 and 1_PFLU0010 | -
putative alcohol dehydrogenase | choline + NAD+ => betaine aldehyde + NADH | cytoplasm | 1.1.1.1 | 1_PFLU4115 | -
glycerate kinase | ATP + glycerate => 3-phosphoglycerate + ADP | cytoplasm | 2.7.1.31 | 1_PFLU3004 | -
putative hydroxypyruvate reductase__glycerate dehydrogenase | glycerate + NAD+ <=> hydroxypyruvate + NADH | cytoplasm | 1.1.1.29 | (1_PFLU1800) or (1_PFLU0920) | -
homoserine kinase | ATP + homoserine => ADP + O-phospho-L-homoserine | cytoplasm | 2.7.1.39 | 1_PFLU0077 | -
putative threonine synthase__threonine synthase | O-phospho-L-homoserine => L-threonine + phosphate | cytoplasm | 4.2.3.1 | (1_PFLU2009) or (1_PFLU5005) | -
threonine dehydratase | L-threonine => 2-oxobutanoate + ammonia | cytoplasm | 4.3.1.19 | 1_PFLU5823 | -
putative threonyl-tRNA synthetase | ATP + L-threonine + tRNAthr => AMP + diphosphate + L-threonyl-tRNAthr | cytoplasm | 6.1.1.3 | 1_PFLU4148 | -
putative phosphoserine phosphatase | L-O-phosphoserine => L-serine + phosphate | cytoplasm | 3.1.3.3 | 1_PFLU1127 | -

Genes: 1_PFLU5829, 1_PFLU1644, 1_PFLU2198, 1_PFLU3217, 1_PFLU4378, 1_PFLU1209, 1_PFLU4056, 1_PFLU5685, 1_PFLU1412, 1_PFLU4115, 1_PFLU0027, 1_PFLU0025, 1_PFLU0026, 1_PFLU5663, 1_PFLU5664, 1_PFLU3004, 1_PFLU1800, 1_PFLU0920, 1_PFLU5652, 1_PFLU5330, 1_PFLU5873, 1_PFLU4897, 1_PFLU5874, 1_PFLU1822, 1_PFLU4896, 1_PFLU4899, 1_PFLU0077, 1_PFLU5654, 1_PFLU4749, 1_PFLU5659, 1_PFLU5660, 1_PFLU1127, 1_PFLU5679, 1_PFLU4898, 1_PFLU1035, 1_PFLU5823, 1_PFLU2009, 1_PFLU5005, 1_PFLU5649, 1_PFLU5650, 1_PFLU5651, 1_PFLU5648, 1_PFLU2319, 1_PFLU2318, 1_PFLU2317, 1_PFLU2316, 1_PFLU0011, 1_PFLU0010, 1_PFLU3797, 1_PFLU4148